ecModel_batch (SysBioChalmers/EnzymeConstrained_humanModels), a genome-scale metabolic model of Homo sapiens: subsystems with one or two reactions

- H+ [mitochondria] + NADPH [mitochondria] + palmitoleoyl-CoA [cytosol] => NADP+ [mitochondria] + R Group 1 Coenzyme A [cytosol]. R Group Artificial Flux (C16:1), no gene assigned.
Subsystem: R group synthesis

- 10 CoA + 10 H2O + 10 NAD+ + 10 O2 + tricosanoyl-CoA => 10 acetyl-CoA + 10 H+ + 10 H2O2 + 10 NADH + propanoyl-CoA in the peroxisome. HMR 3056, no gene assigned.
Subsystem: Beta oxidation of odd-chain fatty acids (peroxisomal)

- lovastatin-hydroxyacid form [extracellular] => lovastatin-hydroxyacid form [boundary]. EX_lvstacid(e), no gene assigned.
- lovastatin-hydroxyacid form [boundary] => lovastatin-hydroxyacid form [extracellular]. EX_lvstacid(e) (reversible), no gene assigned.
Subsystem: Xenobiotics metabolism

- 3 O2 [mitochondria] + 2 protoporphyrinogen IX [mitochondria] + 0.011111 prot_P50336 [extracellular] => 6 H2O [mitochondria] + 2 protoporphyrin [mitochondria]. Protoporphyrinogen Oxidase, Mitochondrial (No1), encoded by PPOX.
- Fe2+ [mitochondria] + protoporphyrin [mitochondria] + 0.0027778 prot_P22830 [extracellular] => 2 H+ [mitochondria] + heme [mitochondria]. Ferrochelatase, Mitochondrial (No1), encoded by FECH.
Subsystem: Heme synthesis

- 2 ATP [mitochondria] + CO2 [mitochondria] + H2O [mitochondria] + NH4+ [mitochondria] + 0.0053419 prot_P31327 [extracellular] => 2 ADP [mitochondria] + carbamoyl-phosphate [mitochondria] + 3 H+ [mitochondria] + Pi [mitochondria]. Carbon-Dioxide:Ammonia Ligase (ADP-Forming, Carbamate-Phosphorylating)  (No1), encoded by CPS1.
Subsystem: Urea cycle

- FAD + H2O + 4.2735e-07 prot_P22413 => AMP + 2 H+ + FMN in the extracellular. FAD Diphosphatase (No1), encoded by ENPP1.
Subsystem: Vitamin B2 metabolism

- ATP [cytosol] + cysteine [cytosol] + D-4-phosphopantothenate [cytosol] + 0.00049603 prot_Q9HAB8 [extracellular] => (R)-4-phosphopantothenoyl-cysteine [cytosol] + AMP [cytosol] + H+ [cytosol] + PPi [cytosol]. Phosphopantothenate-Cysteine Ligase (No1), encoded by PPCS.
Subsystem: CoA synthesis